# Homologous recombination - Natrarchaeobaculum sulfurireducens AArc1
KEGG pathway nan03440
Organism: Natrarchaeobaculum sulfurireducens AArc1 (Prokaryotes > Archaea > Methanobacteriota > Natrarchaeobaculum)
Derived from the reference map by orthology, which does not show that the pathway is active here.
Class: Genetic Information Processing > Replication and repair

Homologous recombination (HR) is essential for the accurate repair of DNA double-strand breaks (DSBs), potentially lethal lesions. HR takes place in the late S-G2 phase of the cell cycle and involves the generation of a single-stranded region of DNA, followed by strand invasion, formation of a Holliday junction, DNA synthesis using the intact strand as a template, branch migration and resolution. It is investigated that RecA/Rad51 family proteins play a central role. The breast cancer susceptibility protein Brca2 and the RecQ helicase BLM (Bloom syndrome mutated) are tumor suppressors that maintain genome integrity, at least in part, through HR.

[Genes]
AArc1_0079: Single-stranded DNA-specific exonuclease RecJ [K07462; EC 3.1.-.-]
AArc1_3230: Single-stranded DNA-binding replication protein A (RPA) [K07466]
